5-aminoimidazole ribonucleotide biosynthesis I in Phycisphaera mikurensis
Subsystem of Phycisphaera-mikurensis (paromita98/RECONSTRUCTION-OF-GENOME-SCALE-METABOLIC-MODEL), a genome-scale metabolic model of Phycisphaera mikurensis. It holds 5 reactions and 4 genes.

reaction | equation | compartment | EC | gene rule | PMID
5-phosphoribosylamine:diphosphate phospho-alpha-D-ribosyltransferase (glutamate-amidating) | H2O + L-Glutamine + PRPP => H+ + L-Glutamate + PPi + 5-Phosphoribosylamine | cytosol | 2.4.2.14 | NC_017080_1_2053874_2052378 | -
5-Phospho-D-ribosylamine:glycine ligase (ADP-forming) | ATP + Glycine + 5-Phosphoribosylamine => H+ + ADP + Phosphate + GAR | cytosol | 6.3.4.13, 6.3.1.3 | NC_017080_1_326631_327905 | -
10-Formyltetrahydrofolate:5'-phosphoribosylglycinamide formyltransferase | 10-Formyltetrahydrofolate + GAR <=> H+ + Tetrahydrofolate + N-Formyl-GAR | cytosol | 2.1.2.2 | - | -
5'-Phosphoribosylformylglycinamide:L-glutamine amido-ligase (ADP-forming) | H2O + ATP + L-Glutamine + N-Formyl-GAR => H+ + ADP + Phosphate + L-Glutamate + 5'-Phosphoribosylformylglycinamidine | cytosol | 6.3.5.3 | NC_017080_1_860291_857934 | -
2-(Formamido)-N1-(5-phosphoribosyl)acetamidine cyclo-ligase (ADP-forming) | ATP + 5'-Phosphoribosylformylglycinamidine => H+ + ADP + Phosphate + AIR | cytosol | 6.3.3.1 | NC_017080_1_146200_147249 | -